Membrane Lipid Metabolism in Rhizobium leguminosarum bv trifolii WSM2304
Subsystem of EMBL GEMs Rhizobium leguminosarum bv trifolii WSM2304, a genome-scale metabolic model of Rhizobium leguminosarum bv trifolii WSM2304. It holds 59 reactions and 38 genes.
The model file names no subsystems; reactions are grouped by the subsystem or pathway that their identifiers have in BiGG, VMH, KEGG or MetaCyc, so a group may be only a fragment of its pathway.

1. Acyl-CoA dehydrogenase (butanoyl-CoA), EC 1.3.99.3
   Butanoyl-CoA + FAD <-> Crotonoyl-CoA + FADH2  (cytosol)
   Genes: WP_012555462.1 or WP_012556533.1 or WP_012556777.1 or WP_012557351.1 or WP_012559738.1

2. 3-hydroxyacyl-CoA dehydratase (3-hydroxybutanoyl-CoA), EC 4.2.1.55
   (S)-3-Hydroxybutanoyl-CoA <-> Crotonoyl-CoA + H2O  (cytosol)
   Genes: WP_012556778.1 or WP_012557314.1 or WP_012559729.1 or WP_012559780.1 or WP_012559956.1

3. Acyl-CoA dehydrogenase (hexanoyl-CoA), EC 1.3.99.3
   FAD + Hexanoyl-CoA (n-C6:0CoA) <-> FADH2 + Trans-Hex-2-enoyl-CoA  (cytosol)
   Genes: WP_012555462.1 or WP_012556533.1 or WP_012556777.1 or WP_012557351.1 or WP_012559738.1

4. 3-hydroxyacyl-CoA dehydratase (3-hydroxyhexanoyl-CoA), EC 4.2.1.74
   (S)-3-Hydroxyhexanoyl-CoA <-> H2O + Trans-Hex-2-enoyl-CoA  (cytosol)
   Genes: WP_012556778.1 or WP_012557314.1 or WP_012559729.1 or WP_012559780.1 or WP_012559956.1

5. Acyl-CoA dehydrogenase (octanoyl-CoA), EC 1.3.99.3
   FAD + Octanoyl-CoA (n-C8:0CoA) <-> FADH2 + Trans-Oct-2-enoyl-CoA  (cytosol)
   Genes: WP_012556533.1 or WP_012556777.1 or WP_012557351.1 or WP_012559738.1

6. 3-hydroxyacyl-CoA dehydratase (3-hydroxyoctanoyl-CoA), EC 4.2.1.74
   (S)-3-Hydroxyoctanoyl-CoA <-> H2O + Trans-Oct-2-enoyl-CoA  (cytosol)
   Genes: WP_012556778.1 or WP_012557314.1 or WP_012559729.1 or WP_012559780.1 or WP_012559956.1

7. Acyl-CoA dehydrogenase (dodecanoyl-CoA), EC 1.3.99.3
   Dodecanoyl-CoA (n-C12:0CoA) + FAD -> Trans-Dodec-2-enoyl-CoA + FADH2  (cytosol)
   Genes: WP_012556533.1 or WP_012556777.1 or WP_012557351.1 or WP_012559738.1

8. 3-hydroxyacyl-CoA dehydratase (3-hydroxydodecanoyl-CoA), EC 4.2.1.74
   (S)-3-Hydroxydodecanoyl-CoA <-> Trans-Dodec-2-enoyl-CoA + H2O  (cytosol)
   Genes: WP_012556778.1 or WP_012557314.1 or WP_012559729.1 or WP_012559780.1 or WP_012559956.1

9. Acyl-CoA dehydrogenase (tetradecanoyl-CoA), EC 1.3.99.3
   FAD + Tetradecanoyl-CoA (n-C14:0CoA) <-> FADH2 + Trans-Tetradec-2-enoyl-CoA  (cytosol)
   Genes: WP_012556533.1 or WP_012556777.1 or WP_012557351.1 or WP_012559738.1

10. 3-cis-2-trans-enoyl-CoA isomerase, EC 5.3.3.8
   Tetradecenoyl-CoA (n-C14:1CoA) <-> Trans-Tetradec-2-enoyl-CoA  (cytosol)
   Genes: WP_003588906.1 or WP_012556778.1 or WP_012557314.1 or WP_012559780.1 or WP_012559956.1

11. 3-hydroxyacyl-CoA dehydratase (3-hydroxytetradecanoyl-CoA), EC 4.2.1.74
   (S)-3-Hydroxytetradecanoyl-CoA <-> H2O + Trans-Tetradec-2-enoyl-CoA  (cytosol)
   Genes: WP_012556778.1 or WP_012557314.1 or WP_012559729.1 or WP_012559780.1 or WP_012559956.1

12. Acyl-CoA dehydrogenase (octadecanoyl-CoA)
   FAD + Stearoyl-CoA (n-C18:0CoA) <-> FADH2 + Trans-Octadec-2-enoyl-CoA  (cytosol)
   Genes: WP_012556533.1 or WP_012556777.1 or WP_012557351.1 or WP_012559738.1

13. 3-cis-2-trans-enoyl-CoA isomerase, EC 5.3.3.8
   Octadecenoyl-CoA (n-C18:1CoA) <-> Trans-Octadec-2-enoyl-CoA  (cytosol)
   Genes: WP_003588906.1 or WP_012556778.1 or WP_012557314.1 or WP_012559780.1 or WP_012559956.1

14. 3-hydroxyacyl-CoA dehydratase (3-hydroxyoctadecanoyl-CoA), EC 4.2.1.134
   (S)-3-Hydroxyoctadecanoyl-CoA <-> H2O + Trans-Octadec-2-enoyl-CoA  (cytosol)
   Genes: WP_012556778.1 or WP_012557314.1 or WP_012559780.1 or WP_012559956.1

15. 3-cis-2-trans-enoyl-CoA isomerase, EC 5.3.3.8
   Hexadecenoyl-CoA (n-C16:1CoA) <-> Trans-Hexadec-2-enoyl-CoA  (cytosol)
   Genes: WP_003588906.1 or WP_012556778.1 or WP_012557314.1 or WP_012559780.1 or WP_012559956.1

16. Acyl-CoA dehydrogenase (hexadecanoyl-CoA), EC 1.3.99.3
   FAD + Palmitoyl-CoA (n-C16:0CoA) <-> FADH2 + Trans-Hexadec-2-enoyl-CoA  (cytosol)
   Genes: WP_012556533.1 or WP_012556777.1 or WP_012557351.1 or WP_012559738.1

17. 3-hydroxyacyl-CoA dehydratase (3-hydroxyhexadecanoyl-CoA), EC 4.2.1.74
   (S)-3-Hydroxyhexadecanoyl-CoA <-> H2O + Trans-Hexadec-2-enoyl-CoA  (cytosol)
   Genes: WP_012556778.1 or WP_012557314.1 or WP_012559729.1 or WP_012559780.1 or WP_012559956.1

18. Acetyl-CoA C-acetyltransferase, EC 2.3.1.9
   2 Acetyl-CoA <-> Acetoacetyl-CoA + CoA  (cytosol)
   Genes: WP_003592045.1 or WP_012555249.1 or WP_012556534.1 or WP_012559315.1 or WP_012559734.1

19. 3-hydroxyacyl-CoA dehydrogenase (acetoacetyl-CoA), EC 1.1.1.35
   Acetoacetyl-CoA + H+ + NADH <-> (S)-3-Hydroxybutanoyl-CoA + NAD+  (cytosol)
   Genes: WP_003589968.1 or WP_012555567.1

20. 3-hydroxyacyl-CoA dehydrogenase (acetoacetyl-CoA), EC 1.1.1.35
   (S)-3-Hydroxybutanoyl-CoA + NAD+ -> Acetoacetyl-CoA + H+ + NADH  (cytosol)
   Genes: WP_003588906.1 or WP_012555460.1

21. 3-ketoacyl-CoA thiolase, EC 2.3.1.9
   Acetoacetyl-CoA + CoA -> 2 Acetyl-CoA  (cytosol)
   Genes: WP_012555461.1

22. Acetyl-CoA C-acyltransferase (butanoyl-CoA) (r), EC 2.3.1.9
   Acetyl-CoA + Butanoyl-CoA <-> 3-Oxohexanoyl-CoA + CoA  (cytosol)
   Genes: WP_003592045.1 or WP_012556534.1

23. 3-hydroxyacyl-CoA dehydrogenase (3-oxohexanoyl-CoA), EC 1.1.1.35
   3-Oxohexanoyl-CoA + H+ + NADH <-> (S)-3-Hydroxyhexanoyl-CoA + NAD+  (cytosol)
   Genes: WP_003589968.1 or WP_012555567.1

24. 3-hydroxyacyl-CoA dehydrogenase (3-oxohexanoyl-CoA), EC 1.1.1.35
   (S)-3-Hydroxyhexanoyl-CoA + NAD+ -> 3-Oxohexanoyl-CoA + H+ + NADH  (cytosol)
   Genes: WP_003588906.1 or WP_012555460.1

25. Acetyl-CoA C-acyltransferase (hexanoyl-CoA) (r), EC 2.3.1.9
   Acetyl-CoA + Hexanoyl-CoA (n-C6:0CoA) <-> 3-Oxooctanoyl-CoA + CoA  (cytosol)
   Genes: WP_003592045.1 or WP_012556534.1

26. 3-hydroxyacyl-CoA dehydrogenase (3-oxooctanoyl-CoA), EC 1.1.1.35
   3-Oxooctanoyl-CoA + H+ + NADH <-> (S)-3-Hydroxyoctanoyl-CoA + NAD+  (cytosol)
   Genes: WP_003589968.1 or WP_012555567.1

27. 3-hydroxyacyl-CoA dehydrogenase (3-oxooctanoyl-CoA), EC 1.1.1.35
   (S)-3-Hydroxyoctanoyl-CoA + NAD+ -> 3-Oxooctanoyl-CoA + H+ + NADH  (cytosol)
   Genes: WP_003588906.1 or WP_012555460.1

28. Acetyl-CoA C-acyltransferase (octanoyl-CoA) (r), EC 2.3.1.9
   Acetyl-CoA + Octanoyl-CoA (n-C8:0CoA) <-> 3-Oxodecanoyl-CoA + CoA  (cytosol)
   Genes: WP_003592045.1 or WP_012556534.1

29. 3-hydroxyacyl-CoA dehydrogenase (3-oxodecanoyl-CoA), EC 1.1.1.35
   3-Oxodecanoyl-CoA + H+ + NADH <-> (S)-3-Hydroxydecanoyl-CoA + NAD+  (cytosol)
   Genes: WP_003589968.1 or WP_012555567.1

30. 3-hydroxyacyl-CoA dehydratase (3-hydroxydecanoyl-CoA), EC 4.2.1.74
   (S)-3-Hydroxydecanoyl-CoA <-> Trans-Dec-2-enoyl-CoA + H2O  (cytosol)
   Genes: WP_012556778.1 or WP_012557314.1 or WP_012559729.1 or WP_012559780.1 or WP_012559956.1

31. Acyl-CoA dehydrogenase (decanoyl-CoA), EC 1.3.99.3
   Decanoyl-CoA (n-C10:0CoA) + FAD <-> Trans-Dec-2-enoyl-CoA + FADH2  (cytosol)
   Genes: WP_012556533.1 or WP_012556777.1 or WP_012557351.1 or WP_012559738.1

32. 3-hydroxyacyl-CoA dehydrogenase (3-oxodecanoyl-CoA), EC 1.1.1.35
   (S)-3-Hydroxydecanoyl-CoA + NAD+ -> 3-Oxodecanoyl-CoA + H+ + NADH  (cytosol)
   Genes: WP_003588906.1 or WP_012555460.1

33. Acetyl-CoA C-acyltransferase (dodecanoyl-CoA) (r), EC 2.3.1.9
   Acetyl-CoA + Dodecanoyl-CoA (n-C12:0CoA) <-> 3-Oxotetradecanoyl-CoA + CoA  (cytosol)
   Genes: WP_003592045.1 or WP_012556534.1

34. 3-hydroxyacyl-CoA dehydrogenase (3-oxotetradecanoyl-CoA), EC 1.1.1.35
   3-Oxotetradecanoyl-CoA + H+ + NADH <-> (S)-3-Hydroxytetradecanoyl-CoA + NAD+  (cytosol)
   Genes: WP_003589968.1 or WP_012555567.1

35. 3-hydroxyacyl-CoA dehydrogenase (3-oxotetradecanoyl-CoA), EC 1.1.1.35
   (S)-3-Hydroxytetradecanoyl-CoA + NAD+ -> 3-Oxotetradecanoyl-CoA + H+ + NADH  (cytosol)
   Genes: WP_003588906.1 or WP_012555460.1

36. Acetyl-CoA C-acyltransferase (tetradecanoyl-CoA) (r), EC 2.3.1.9
   Acetyl-CoA + Tetradecanoyl-CoA (n-C14:0CoA) <-> 3-Oxohexadecanoyl-CoA + CoA  (cytosol)
   Genes: WP_003592045.1 or WP_012556534.1

37. 3-hydroxyacyl-CoA dehydrogenase (3-oxohexadecanoyl-CoA), EC 1.1.1.35
   3-Oxohexadecanoyl-CoA + H+ + NADH <-> (S)-3-Hydroxyhexadecanoyl-CoA + NAD+  (cytosol)
   Genes: WP_003589968.1 or WP_012555567.1

38. 3-hydroxyacyl-CoA dehydrogenase (3-oxohexadecanoyl-CoA), EC 1.1.1.35
   (S)-3-Hydroxyhexadecanoyl-CoA + NAD+ -> 3-Oxohexadecanoyl-CoA + H+ + NADH  (cytosol)
   Genes: WP_003588906.1 or WP_012555460.1

39. Acetyl-CoA acyltransferase (hexadecanoyl-CoA), (r)
   3-Oxooctadecanoyl-CoA + CoA <-> Acetyl-CoA + Palmitoyl-CoA (n-C16:0CoA)  (cytosol)
   Genes: WP_012556534.1

40. Acetyl-CoA carboxylase, EC 6.4.1.2
   Acetyl-CoA + ATP + Bicarbonate -> ADP + H+ + Malonyl-CoA + Phosphate  (cytosol)
   Genes: WP_003586894.1 and WP_003589507.1 and WP_003589922.1 and WP_012557521.1

41. Malonyl-CoA-ACP transacylase, EC 2.3.1.86
   Acyl carrier protein + Malonyl-CoA <-> CoA + Malonyl-[acyl-carrier protein]  (cytosol)
   Genes: WP_012557164.1 or (ELH04_RS06495 and WP_012557164.1)

42. Fatty acid biosynthesis (n-C12:0)
   Acetoacetyl-ACP + 14 H+ + 4 Malonyl-[acyl-carrier protein] + 10 NADPH -> 4 Acyl carrier protein + 4 CO2 + Dodecanoyl-ACP (n-C12:0ACP) + 5 H2O + 10 NADP+  (cytosol)
   Genes: (WP_003587507.1 and WP_003587508.1 and WP_003588115.1 and WP_003589358.1) or (WP_003587507.1 and WP_003587508.1 and WP_003588115.1 and WP_012557553.1) or (WP_003587508.1 and WP_003588115.1 and WP_003589358.1 and WP_012559481.1) or (WP_003587508.1 and WP_003588115.1 and WP_012557553.1 and WP_012559481.1)

43. Acetyl-CoA ACP transacylase, EC 2.3.1.86
   Acyl carrier protein + Acetyl-CoA <-> Acetyl-ACP + CoA  (cytosol)
   Genes: WP_003587507.1 or WP_012557955.1 or WP_012559481.1 or WP_037073922.1 or (ELH04_RS06495 and WP_037073922.1)

44. Beta-ketoacyl-ACP synthase, EC 2.3.1.86
   Acetyl-ACP + H+ + Malonyl-[acyl-carrier protein] -> Acyl carrier protein + Acetoacetyl-ACP + CO2  (cytosol)
   Genes: WP_003587507.1 or WP_003592717.1 or WP_012557954.1 or WP_012557955.1 or WP_012559481.1 or WP_037073922.1

45. Fatty acid biosynthesis (n-C14:0)
   Acetoacetyl-ACP + 17 H+ + 5 Malonyl-[acyl-carrier protein] + 12 NADPH -> 5 Acyl carrier protein + 5 CO2 + 6 H2O + Myristoyl-ACP (n-C14:0ACP) + 12 NADP+  (cytosol)
   Genes: (WP_003587507.1 and WP_003587508.1 and WP_003588115.1 and WP_003589358.1) or (WP_003587507.1 and WP_003587508.1 and WP_003588115.1 and WP_012557553.1) or (WP_003587508.1 and WP_003588115.1 and WP_003589358.1 and WP_012559481.1) or (WP_003587508.1 and WP_003588115.1 and WP_012557553.1 and WP_012559481.1) or (WP_003588115.1 and WP_012557553.1 and WP_012557954.1 and WP_012559180.1)

46. Fatty acid biosynthesis (n-C14:1)
   Acetoacetyl-ACP + 16 H+ + 5 Malonyl-[acyl-carrier protein] + 11 NADPH -> 5 Acyl carrier protein + 5 CO2 + 6 H2O + 11 NADP+ + Cis-tetradec-7-enoyl-[acyl-carrier protein] (n-C14:1)  (cytosol)
   Genes: WP_003587508.1 and WP_003588115.1 and WP_003589358.1 and WP_012557553.1 and WP_012559481.1

47. Fatty acid biosynthesis (n-C16:0)
   Acetoacetyl-ACP + 20 H+ + 6 Malonyl-[acyl-carrier protein] + 14 NADPH -> 6 Acyl carrier protein + 6 CO2 + 7 H2O + 14 NADP+ + Palmitoyl-ACP (n-C16:0ACP)  (cytosol)
   Genes: (WP_003587507.1 and WP_003587508.1 and WP_003588115.1 and WP_003589358.1) or (WP_003587507.1 and WP_003587508.1 and WP_003588115.1 and WP_012557553.1) or (WP_003587508.1 and WP_003588115.1 and WP_003589358.1 and WP_012559481.1) or (WP_003587508.1 and WP_003588115.1 and WP_012557553.1 and WP_012559481.1) or (WP_003588115.1 and WP_012557553.1 and WP_012557954.1 and WP_012559180.1)

48. Fatty acid biosynthesis (n-C16:1)
   Acetoacetyl-ACP + 19 H+ + 6 Malonyl-[acyl-carrier protein] + 13 NADPH -> 6 Acyl carrier protein + 6 CO2 + 7 H2O + Cis-hexadec-9-enoyl-[acyl-carrier protein] (n-C16:1) + 13 NADP+  (cytosol)
   Genes: WP_003587508.1 and WP_003588115.1 and WP_003589358.1 and WP_012557553.1 and WP_012559481.1

49. Fatty acid biosynthesis (n-C18:1)
   Acetoacetyl-ACP + 22 H+ + 7 Malonyl-[acyl-carrier protein] + 15 NADPH -> 7 Acyl carrier protein + 7 CO2 + 8 H2O + 15 NADP+ + Cis-octadec-11-enoyl-[acyl-carrier protein] (n-C18:1)  (cytosol)
   Genes: (WP_003588115.1 and WP_012557553.1 and WP_012557954.1 and WP_012559180.1) or (WP_003587507.1 and WP_003587508.1 and WP_003588115.1 and WP_003589358.1 and WP_012557553.1 and WP_012559481.1)

50. 3-hydroxy-myristoyl-ACP synthesis
   Dodecanoyl-ACP (n-C12:0ACP) + 2 H+ + Malonyl-[acyl-carrier protein] + NADPH -> (R)-3-Hydroxytetradecanoyl-[acyl-carrier protein] + Acyl carrier protein + CO2 + NADP+  (cytosol)
   Genes: (WP_003587507.1 and WP_003587508.1) or (WP_003587508.1 and WP_012559481.1)

51. Beta-ketoacyl-ACP synthase (2), EC 2.3.1.180
   Acetyl-CoA + H+ + Malonyl-[acyl-carrier protein] -> Acetoacetyl-ACP + CO2 + CoA  (cytosol)
   Genes: WP_003587507.1 or WP_037073922.1

52. Malonyl-ACP decarboxylase, EC 4.1.1.87
   H+ + Malonyl-[acyl-carrier protein] -> Acetyl-ACP + CO2  (cytosol)
   Genes: WP_003587507.1 or WP_003592717.1 or WP_012559481.1 or WP_037073922.1

53. Acetyl-CoA C-acyltransferase (decanoyl-CoA) (r), EC 2.3.1.9
   3-Oxododecanoyl-CoA + CoA -> Acetyl-CoA + Decanoyl-CoA (n-C10:0CoA)  (cytosol)
   Genes: WP_003592045.1 or WP_012556534.1

54. CDP-Diacylglycerol pyrophostatase (Ecoli)
   H2O + 0.02 CDPdiacylglycerol (E coli) -> CMP + 2 H+ + 0.02 Phosphatidate (E.coli)  (cytosol)

55. CDP-Diacylglycerol synthetase (Ecoli)
   CTP + H+ + 0.02 Phosphatidate (E.coli) <-> Diphosphate + 0.02 CDPdiacylglycerol (E coli)  (cytosol)
   Genes: WP_012557551.1

56. 3-hydroxyacyl-CoA dehydrogenase (3-oxododecanoyl-CoA), EC 1.1.1.35
   3-Oxododecanoyl-CoA + H+ + NADH <-> (S)-3-Hydroxydodecanoyl-CoA + NAD+  (cytosol)
   Genes: WP_003589968.1 or WP_012555567.1

57. 3-hydroxyacyl-CoA dehydrogenase (3-oxododecanoyl-CoA), EC 1.1.1.35
   (S)-3-Hydroxydodecanoyl-CoA + NAD+ -> 3-Oxododecanoyl-CoA + H+ + NADH  (cytosol)
   Genes: WP_003588906.1 or WP_012555460.1

58. 3-hydroxyacyl-CoA dehydrogenase (3-oxooctadecanoyl-CoA), peroxisomal, EC 1.1.1.35
   3-Oxooctadecanoyl-CoA + H+ + NADH <-> (S)-3-Hydroxyoctadecanoyl-CoA + NAD+  (cytosol)
   Genes: WP_003589968.1 or WP_012555567.1

59. 3-hydroxyacyl-CoA dehydrogenase (3-oxooctadecanoyl-CoA), EC 1.1.1.35
   (S)-3-Hydroxyoctadecanoyl-CoA + NAD+ -> 3-Oxooctadecanoyl-CoA + H+ + NADH  (cytosol)
   Genes: WP_003588906.1

Genes: WP_003592045.1, WP_012555249.1, WP_012556534.1, WP_012559315.1, WP_012559734.1, WP_003586894.1, WP_003589507.1, WP_003589922.1, WP_012557521.1, WP_012555462.1, WP_012556533.1, WP_012556777.1, WP_012557351.1, WP_012559738.1, WP_003587507.1, WP_012557955.1, WP_012559481.1, WP_037073922.1, ELH04_RS06495, WP_003587508.1, WP_003588115.1, WP_003589358.1, WP_012557553.1, WP_012557954.1, WP_012559180.1, WP_003588906.1, WP_012556778.1, WP_012557314.1, WP_012559780.1, WP_012559956.1, WP_012557551.1, WP_012559729.1, WP_003589968.1, WP_012555567.1, WP_012555460.1, WP_003592717.1, WP_012555461.1, WP_012557164.1